Cardiolipin Biosynthesis CL(a-13:0/i-20:0/i-20:0/i-13:0)[rac] (PW499210)

Organism: Homo sapiens
Category: Metabolic

Summary
Cardiolipin (CL) is an important component of the inner mitochondrial membrane where it constitutes about 20% of the total lipid composition. It is essential for the optimal function of numerous enzymes that are involved in mitochondrial energy metabolism (Wikipedia). Cardiolipin biosynthesis occurs mainly in the mitochondria, but there also exists an alternative synthesis route for CDP-diacylglycerol that takes place in the endoplasmic reticulum. This second route may supplement this pathway. All membrane-localized enzymes are coloured dark green in the image. First, dihydroxyacetone phosphate (or glycerone phosphate) from glycolysis is used by the cytosolic enzyme glycerol-3-phosphate dehydrogenase [NAD(+)] to synthesize sn-glycerol 3-phosphate. Second, the mitochondrial outer membrane enzyme glycerol-3-phosphate acyltransferase esterifies an acyl-group to the sn-1 position of sn-glycerol 3-phosphate to form 1-acyl-sn-glycerol 3-phosphate (lysophosphatidic acid or LPA). Third, the enzyme 1-acyl-sn-glycerol-3-phosphate acyltransferase converts LPA into phosphatidic acid (PA or 1,2-diacyl-sn-glycerol 3-phosphate) by esterifying an acyl-group to the sn-2 position of the glycerol backbone. PA is then transferred to the inner mitochondrial membrane to continue cardiolipin synthesis. Fourth, magnesium-dependent phosphatidate cytidylyltransferase catalyzes the conversion of PA into CDP-diacylglycerol. Fifth, CDP-diacylglycerol--glycerol-3-phosphate 3-phosphatidyltransferase synthesizes phosphatidylglycerophosphate (PGP). Sixth, phosphatidylglycerophosphatase and protein-tyrosine phosphatase dephosphorylates PGP to form phosphatidylglycerol (PG). Last, cardiolipin synthase catalyzes the synthesis of cardiolipin by transferring a phosphatidyl group from a second CDP-diacylglycerol to PG. It requires a divalent metal cation cofactor.

Reactions among these elements
1. Dihydroxyacetone phosphate + NADH => Glycerol 3-phosphate + NAD; catalysed by Glycerol-3-phosphate dehydrogenase [NAD(+)], cytoplasmic (GPD1)
2. Anteisotridecanoyl-CoA + Glycerol 3-phosphate => Coenzyme A + LysoPA(a-13:0/0:0); catalysed by Glycerol-3-phosphate acyltransferase (GPAM)
3. LysoPA(a-13:0/0:0) + Isoeicosanoyl-CoA => PA(a-13:0/i-20:0) + Coenzyme A; catalysed by 1-Acyl-sn-glycerol-3-phosphate acyltransferase epsilon (AGPAT5)
4. Cytidine triphosphate + PA(a-13:0/i-20:0) => Pyrophosphate + CDP-DG(a-13:0/i-20:0); catalysed by Phosphatidate cytidylyltransferase 2 (CDS2)
5. CDP-DG(a-13:0/i-20:0) + Glycerol 3-phosphate => PGP(a-13:0/i-20:0) + Cytidine monophosphate; catalysed by CDP-diacylglycerol--glycerol-3-phosphate 3-phosphatidyltransferase, mitochondrial (PGS1)

Proteins
Glycerol-3-phosphate dehydrogenase [NAD(+)], cytoplasmic (GPD1, P21695); 1-Acyl-sn-glycerol-3-phosphate acyltransferase epsilon (AGPAT5, Q9NUQ2); Phosphatidate cytidylyltransferase 2 (CDS2, O95674); CDP-diacylglycerol--glycerol-3-phosphate 3-phosphatidyltransferase, mitochondrial (PGS1, Q32NB8); Phosphatidylglycerophosphatase and protein-tyrosine phosphatase 1 (PTPMT1, Q8WUK0); Cardiolipin synthase (CRLS1, Q9UJA2); Glycerol-3-phosphate acyltransferase

Genes in the diagram
GPAM

Metabolites
Anteisotridecanoyl-CoA; CDP-DG(a-13:0/i-20:0); CDP-DG(i-20:0/i-13:0); Coenzyme A; Cytidine monophosphate; Cytidine triphosphate; Dihydroxyacetone phosphate; Glycerol 3-phosphate; Hydrogen Ion; Isoeicosanoyl-CoA; LysoPA(a-13:0/0:0); NAD; NADH; PA(a-13:0/i-20:0); PG(16:0/16:0); PGP(a-13:0/i-20:0); Phosphate; Pyrophosphate; Water

References
PMID 16678169, PMID 21173190, PMID 22409430, PMID 16460752